Flavobacterium_sp_S21_bc17_testmultiplegenomes (TheMEMOLab/SalmonMicrobialGenomeAtlas_SMGA): Ubiquinone and other terpenoid-quinone biosynthesis
Organism: an organism or community that the file does not name
16 reactions and 12 genes.
The model file names no subsystems; reactions are grouped by the subsystem or pathway that their identifiers have in BiGG, VMH, KEGG or MetaCyc, so a group may be only a fragment of its pathway.

1. L tyrosine 2 oxoglutarate aminotransferase, EC 2.6.1.1, 2.6.1.5, 2.6.1.57
   2-Oxoglutarate + L-Tyrosine <-> L-Glutamate + 3-(4-Hydroxyphenyl)pyruvate  (cytosol)
   Genes: Flavobacterium_sp._S21_bc17__testmultiplegenomes.RAST.CDS.288 or Flavobacterium_sp._S21_bc17__testmultiplegenomes.RAST.CDS.288 or (Flavobacterium_sp._S21_bc17__testmultiplegenomes.RAST.CDS.288 or Flavobacterium_sp._S21_bc17__testmultiplegenomes.RAST.CDS.2930 or Flavobacterium_sp._S21_bc17__testmultiplegenomes.RAST.CDS.3178) or Flavobacterium_sp._S21_bc17__testmultiplegenomes.RAST.CDS.1900

2. 4 Hydroxyphenylpyruvate oxygen oxidoreductase hydroxylating decarboxylating, EC 1.13.11.27
   O2 + 3-(4-Hydroxyphenyl)pyruvate -> CO2 + Homogentisate  (cytosol)
   Genes: Flavobacterium_sp._S21_bc17__testmultiplegenomes.RAST.CDS.3545

3. chorismate pyruvate lyase 4 hydroxybenzoate forming, EC 4.1.3.40
   Chorismate -> Pyruvate + 4-Hydroxybenzoate  (cytosol)
   Genes: unknown gene

4. all trans octaprenyl diphosphate 4 hydroxybenzoate 3 octaprenyltransferase, EC 2.5.1.-, 2.5.1.39
   4-Hydroxybenzoate + All-trans-Octaprenyl diphosphate -> H+ + Diphosphate + 3-Octaprenyl-4-hydroxybenzoate  (cytosol)
   Genes: unknown gene

5. 3 octaprenyl 4 hydroxybenzoate carboxy lyase, EC 4.1.1.-
   H+ + 3-Octaprenyl-4-hydroxybenzoate -> CO2 + 2-Octaprenylphenol  (cytosol)
   Genes: unknown gene

6. chorismate hydroxymutase, EC 5.4.4.2, 5.4.99.6
   Chorismate <-> Isochorismate  (cytosol)
   Genes: Flavobacterium_sp._S21_bc17__testmultiplegenomes.RAST.CDS.1022 or Flavobacterium_sp._S21_bc17__testmultiplegenomes.RAST.CDS.1022

7. 2 succinyl 5 enolpyruvyl 6 hydroxy 3 cyclohexene 1 carboxylate synthase, EC 2.2.1.9
   H+ + 2-Oxoglutarate + Isochorismate -> CO2 + 2s5epchc  (cytosol)
   Genes: Flavobacterium_sp._S21_bc17__testmultiplegenomes.RAST.CDS.2054

8. 2 succinyl 6 hydroxy 2 4 cyclohexadiene 1 carboxylate synthase, EC 4.2.99.20
   2s5epchc -> Pyruvate + 2-Succinyl-6-hydroxy-2,4-cyclohexadiene-1-carboxylate  (cytosol)
   Genes: unknown gene

9. 1R 6R 6 hydroxy 2 succinylcyclohexa 2 4 diene 1 carboxylate hydrolyase 2 succinylbenzoate forming, EC 4.2.1.113
   2-Succinyl-6-hydroxy-2,4-cyclohexadiene-1-carboxylate -> H2O + O-Succinylbenzoate  (cytosol)
   Genes: Flavobacterium_sp._S21_bc17__testmultiplegenomes.RAST.CDS.2043

10. O Succinylbenzoate CoA ligase AMP forming, EC 6.2.1.26
   ATP + Coenzyme A + O-Succinylbenzoate -> H+ + Diphosphate + AMP + O-Succinylbenzoyl-CoA  (cytosol)
   Genes: Flavobacterium_sp._S21_bc17__testmultiplegenomes.RAST.CDS.2540

11. 4 2 carboxyphenyl 4 oxobutanoyl CoA dehydratase cyclizing, EC 4.1.3.36
   H+ + O-Succinylbenzoyl-CoA -> H2O + dhnacoa  (cytosol)
   Genes: Flavobacterium_sp._S21_bc17__testmultiplegenomes.RAST.CDS.2049

12. S adenosyl L methionine 3 all trans octaprenylbenzene 1 2 diol 2 O methyltransferase, EC 2.1.1.222
   S-Adenosyl-L-methionine + 2-Octaprenyl-6-hydroxyphenol -> H+ + S-Adenosyl-L-homocysteine + 2-Octaprenyl-6-methoxyphenol  (cytosol)
   Genes: unknown gene

13. R04989, EC 1.14.13.-
   O2 + Nicotinamide adenine dinucleotide phosphate - reduced + 2-Octaprenyl-6-methoxyphenol -> H2O + H+ + Nicotinamide adenine dinucleotide phosphate + 2-Octaprenyl-6-methoxy-1,4-benzoquinone  (cytosol)
   Genes: unknown gene

14. R_rxn03397, EC 2.1.1.201
   S-Adenosyl-L-methionine + 2-Octaprenyl-6-methoxy-1,4-benzoquinone -> H+ + S-Adenosyl-L-homocysteine + 2-Octaprenyl-3-methyl-6-methoxy-1,4-benzoquinone  (cytosol)
   Genes: Flavobacterium_sp._S21_bc17__testmultiplegenomes.RAST.CDS.240 or Flavobacterium_sp._S21_bc17__testmultiplegenomes.RAST.CDS.241

15. 2 Octaprenyl 3 methyl 6 methoxy 1 4 benzoquinone NADPH2 oxygen oxidoreductase, EC 1.14.13.-
   H+ + O2 + Nicotinamide adenine dinucleotide phosphate - reduced + 2-Octaprenyl-3-methyl-6-methoxy-1,4-benzoquinone -> H2O + Nicotinamide adenine dinucleotide phosphate + ocmhmxbq  (cytosol)
   Genes: unknown gene

16. R05614, EC 2.1.1.64
   S-Adenosyl-L-methionine + ocmhmxbq -> H+ + S-Adenosyl-L-homocysteine + Ubiquinone-8  (cytosol)
   Genes: unknown gene

Genes: Flavobacterium_sp._S21_bc17__testmultiplegenomes.RAST.CDS.288, Flavobacterium_sp._S21_bc17__testmultiplegenomes.RAST.CDS.2930, Flavobacterium_sp._S21_bc17__testmultiplegenomes.RAST.CDS.3178, Flavobacterium_sp._S21_bc17__testmultiplegenomes.RAST.CDS.1900, Flavobacterium_sp._S21_bc17__testmultiplegenomes.RAST.CDS.1022, Flavobacterium_sp._S21_bc17__testmultiplegenomes.RAST.CDS.3545, Flavobacterium_sp._S21_bc17__testmultiplegenomes.RAST.CDS.2540, Flavobacterium_sp._S21_bc17__testmultiplegenomes.RAST.CDS.2043, Flavobacterium_sp._S21_bc17__testmultiplegenomes.RAST.CDS.240, Flavobacterium_sp._S21_bc17__testmultiplegenomes.RAST.CDS.241, Flavobacterium_sp._S21_bc17__testmultiplegenomes.RAST.CDS.2049, Flavobacterium_sp._S21_bc17__testmultiplegenomes.RAST.CDS.2054